Vitamin B6 metabolism in Blautia torques ERR1204060
Subsystem of AGORA2 Blautia torques ERR1204060, a genome-scale metabolic model of Blautia torques ERR1204060, version 2.01. It holds 7 reactions and 4 genes.

reaction | equation | compartment | EC | gene rule | PMID
E4PD: Erythrose 4-phosphate dehydrogenase | D-Erythrose 4-phosphate + H2O + NAD+ <-> 4-Phospho-D-erythronate + 2 H+ + NADH | cytosol | 1.2.1.72 | ERR1204060.contigs.RAST.CDS.1064 | -
PLPS: Pyridoxine biosynthesis glutamine amidotransferase | Glyceraldehyde 3-phosphate + L-glutamine + D-ribulose 5-phosphate(2-) -> L-glutamate + 3 H2O + H+ + phosphate + Pyridoxal 5-phosphate | cytosol | 2.4.2.- | - | -
OHPBAT: O-Phospho-4-hydroxy-L-threonine:2-oxoglutarate aminotransferase | L-glutamate + 2-Oxo-3-hydroxy-4-phosphobutanoate <-> 2-Oxoglutarate + O-Phospho-4-hydroxy-L-threonine | cytosol | 2.6.1.52 | ERR1204060.contigs.RAST.CDS.499 | -
4HTHRS: 4-Hydroxy-L-threonine synthase | H2O + O-Phospho-4-hydroxy-L-threonine -> 4-Hydroxy-L-threonine + phosphate | cytosol | 4.2.3.1 | ERR1204060.contigs.RAST.CDS.2101 | -
PYDAMK: Pyridoxamine Kinase | ATP + Pyridoxamine -> ADP + H+ + Pyridoxamine 5-phosphate | cytosol | 2.7.1.35 | ERR1204060.contigs.RAST.CDS.2739 | -
PYDXK: Pyridoxal Kinase | ATP + Pyridoxal -> ADP + H+ + Pyridoxal 5-phosphate | cytosol | 2.7.1.35 | ERR1204060.contigs.RAST.CDS.2739 | -
PYDXNK: Pyridoxine Kinase | ATP + Pyridoxine -> ADP + H+ + Pyridoxine 5-phosphate | cytosol | 2.7.1.35 | ERR1204060.contigs.RAST.CDS.2739 | -